A KEGG organism pathway
Organism: Saccharolobus islandicus M.16.4 (Prokaryotes > Archaea > Thermoproteota > Saccharolobus)
Derived from the reference map by orthology, which does not show that the pathway is active here.

[Reaction sequence 1]
Step 1: IMP => N6-(1,2-Dicarboxyethyl)-AMP. GTP + IMP + L-Aspartate <=> GDP + Orthophosphate + N6-(1,2-Dicarboxyethyl)-AMP (R01135, EC 6.3.4.4). Catalysed by adenylosuccinate synthase: M164_1903.
Step 2: N6-(1,2-Dicarboxyethyl)-AMP => AMP. N6-(1,2-Dicarboxyethyl)-AMP <=> Fumarate + AMP (R01083, EC 4.3.2.2). Catalysed by adenylosuccinate lyase: M164_1906.
Step 3: AMP <=> ADP. ATP + AMP <=> 2 ADP (R00127, EC 2.7.4.3). Catalysed by adenylate kinase: M164_1438; adenylate kinase: M164_1691.
Step 4: ADP <=> ATP. ATP + NDP <=> ADP + Nucleoside triphosphate (R00331, EC 2.7.4.6). Catalysed by nucleoside-diphosphate kinase: M164_1915.

[Reaction sequence 2]
Step 1: ADP => dADP. dADP + Thioredoxin disulfide + H2O <=> Thioredoxin + ADP (R02017, EC 1.17.4.1). Catalysed by ribonucleoside-diphosphate reductase alpha chain: M164_1277; ribonucleoside-diphosphate reductase beta chain: M164_0307.
Step 2: dADP <=> dATP. ATP + dADP <=> ADP + dATP (R01137, EC 2.7.4.6). Catalysed by nucleoside-diphosphate kinase: M164_1915.
Step 3: New starting compound: GDP => dGDP. dGDP + Thioredoxin disulfide + H2O <=> GDP + Thioredoxin (R02019, EC 1.17.4.1). Catalysed by ribonucleoside-diphosphate reductase alpha chain: M164_1277; ribonucleoside-diphosphate reductase beta chain: M164_0307.
Step 4: dGDP <=> dGTP. ATP + dGDP <=> ADP + dGTP (R01857, EC 2.7.4.6). Catalysed by nucleoside-diphosphate kinase: M164_1915.
Step 5: New starting compound: CDP => dCDP. dCDP + Thioredoxin disulfide + H2O <=> Thioredoxin + CDP (R02024, EC 1.17.4.1). Catalysed by ribonucleoside-diphosphate reductase alpha chain: M164_1277; ribonucleoside-diphosphate reductase beta chain: M164_0307.
Step 6: dCDP => dCTP. ATP + dCDP <=> ADP + dCTP (R02326, EC 2.7.4.6). Catalysed by nucleoside-diphosphate kinase: M164_1915.
Step 7: New starting compound: UDP => dUDP. dUDP + Thioredoxin disulfide + H2O <=> Thioredoxin + UDP (R02018, EC 1.17.4.1). Catalysed by ribonucleoside-diphosphate reductase alpha chain: M164_1277; ribonucleoside-diphosphate reductase beta chain: M164_0307.
Step 8: dUDP => dUTP. ATP + dUDP <=> ADP + dUTP (R02331, EC 2.7.4.6). Catalysed by nucleoside-diphosphate kinase: M164_1915.

[Reaction sequence 3 (genes listed for only part of it)]
Step 1: 5-Phospho-alpha-D-ribose 1-diphosphate + L-Glutamine => 5-Phosphoribosylamine. 5-Phosphoribosylamine + Diphosphate + L-Glutamate <=> L-Glutamine + 5-Phospho-alpha-D-ribose 1-diphosphate + H2O (R01072, EC 2.4.2.14). Catalysed by amidophosphoribosyltransferase: M164_1498, M164_1499.
Step 2: 5-Phosphoribosylamine => 5'-Phosphoribosylglycinamide. ATP + 5-Phosphoribosylamine + Glycine <=> ADP + Orthophosphate + 5'-Phosphoribosylglycinamide (R04144, EC 6.3.4.13). Catalysed by phosphoribosylamine---glycine ligase: M164_1497.
Step 3: 5'-Phosphoribosylglycinamide => 5'-Phosphoribosyl-N-formylglycinamide. Formate + ATP + 5'-Phosphoribosylglycinamide <=> ADP + Orthophosphate + 5'-Phosphoribosyl-N-formylglycinamide (R06974, EC 6.3.1.21). Catalysed by phosphoribosylglycinamide formyltransferase 2: M164_2094.
Step 4: 5'-Phosphoribosyl-N-formylglycinamide => 2-(Formamido)-N1-(5'-phosphoribosyl)acetamidine. ATP + 5'-Phosphoribosyl-N-formylglycinamide + L-Glutamine + H2O <=> ADP + Orthophosphate + 2-(Formamido)-N1-(5'-phosphoribosyl)acetamidine + L-Glutamate (R04463, EC 6.3.5.3). Catalysed by phosphoribosylformylglycinamidine synthase subunit PurS: M164_1502; phosphoribosylformylglycinamidine synthase subunit PurQ / glutaminase: M164_1501; phosphoribosylformylglycinamidine synthase subunit PurL: M164_1500.
Step 5: 2-(Formamido)-N1-(5'-phosphoribosyl)acetamidine => Aminoimidazole ribotide. ATP + 2-(Formamido)-N1-(5'-phosphoribosyl)acetamidine <=> ADP + Orthophosphate + Aminoimidazole ribotide (R04208, EC 6.3.3.1). Catalysed by phosphoribosylformylglycinamidine cyclo-ligase: M164_1496.
Step 6: Aminoimidazole ribotide => 5-Carboxyamino-1-(5-phospho-D-ribosyl)imidazole. ATP + Aminoimidazole ribotide + HCO3- <=> ADP + Orthophosphate + 5-Carboxyamino-1-(5-phospho-D-ribosyl)imidazole (R07404, EC 6.3.4.18). Catalysed by 5-(carboxyamino)imidazole ribonucleotide synthase: M164_1143.
Step 7: 5-Carboxyamino-1-(5-phospho-D-ribosyl)imidazole <=> 1-(5-Phospho-D-ribosyl)-5-amino-4-imidazolecarboxylate (R07405, EC 5.4.99.18). Catalysed by 5-(carboxyamino)imidazole ribonucleotide mutase: M164_1144.
Step 8: 1-(5-Phospho-D-ribosyl)-5-amino-4-imidazolecarboxylate <=> 1-(5'-Phosphoribosyl)-5-amino-4-(N-succinocarboxamide)-imidazole. ATP + 1-(5-Phospho-D-ribosyl)-5-amino-4-imidazolecarboxylate + L-Aspartate <=> ADP + Orthophosphate + 1-(5'-Phosphoribosyl)-5-amino-4-(N-succinocarboxamide)-imidazole (R04591, EC 6.3.2.6). Catalysed by phosphoribosylaminoimidazole-succinocarboxamide synthase: M164_1503.
Step 9: 1-(5'-Phosphoribosyl)-5-amino-4-(N-succinocarboxamide)-imidazole <=> 1-(5'-Phosphoribosyl)-5-amino-4-imidazolecarboxamide. 1-(5'-Phosphoribosyl)-5-amino-4-(N-succinocarboxamide)-imidazole <=> Fumarate + 1-(5'-Phosphoribosyl)-5-amino-4-imidazolecarboxamide (R04559, EC 4.3.2.2). Catalysed by adenylosuccinate lyase: M164_1906.
Step 10: 1-(5'-Phosphoribosyl)-5-amino-4-imidazolecarboxamide => 1-(5'-Phosphoribosyl)-5-formamido-4-imidazolecarboxamide. Formate + ATP + 1-(5'-Phosphoribosyl)-5-amino-4-imidazolecarboxamide <=> ADP + Orthophosphate + 1-(5'-Phosphoribosyl)-5-formamido-4-imidazolecarboxamide (R06975, EC 6.3.4.23). Catalysed by 5-formaminoimidazole-4-carboxamide-1-(beta)-D-ribofuranosyl 5'-monophosphate synthetase: M164_1904, M164_1905.
Step 11: 1-(5'-Phosphoribosyl)-5-formamido-4-imidazolecarboxamide <=> IMP. Reaction R01127. No gene is listed for this step.

[Reaction sequence 4 (genes listed for only part of it)]
Step 1: IMP => Xanthosine 5'-phosphate. Reaction R01130. No gene is listed for this step.
Step 2: Xanthosine 5'-phosphate => GMP. ATP + Xanthosine 5'-phosphate + Ammonia <=> AMP + Diphosphate + GMP (R01230, EC 6.3.5.2). Catalysed by GMP synthase (glutamine-hydrolysing): M164_2138, M164_0258. Alternatively: ATP + Xanthosine 5'-phosphate + L-Glutamine + H2O <=> AMP + Diphosphate + GMP + L-Glutamate (R01231, EC 6.3.5.2). Catalysed by GMP synthase (glutamine-hydrolysing): M164_2138, M164_0258.
Step 3: GMP <=> GDP. Reaction R00332. No gene is listed for this step.
Step 4: GDP <=> GTP. ATP + GDP <=> ADP + GTP (R00330, EC 2.7.4.6). Catalysed by nucleoside-diphosphate kinase: M164_1915.

[Further reactions]
- D-Ribose 5-phosphate => 5-Phospho-alpha-D-ribose 1-diphosphate. ATP + D-Ribose 5-phosphate <=> AMP + 5-Phospho-alpha-D-ribose 1-diphosphate (R01049, EC 2.7.6.1). Catalysed by ribose-phosphate pyrophosphokinase: M164_1165.
- dAMP <=> dADP. ATP + dAMP <=> ADP + dADP (R01547, EC 2.7.4.3). Catalysed by adenylate kinase: M164_1438; adenylate kinase: M164_1691.
- ADP => P1,P4-Bis(5'-adenosyl)tetraphosphate. ADP + ATP <=> Orthophosphate + P1,P4-Bis(5'-adenosyl)tetraphosphate (R00126, EC 2.7.7.53). Catalysed by ATP adenylyltransferase: M164_1898.
- ATP => ADP. ATP + H2O <=> ADP + Orthophosphate (R00086, EC 3.6.1.15). Catalysed by nucleoside-triphosphatase: M164_2769.
- ATP => 3',5'-Cyclic AMP. ATP <=> 3',5'-Cyclic AMP + Diphosphate (R00089, EC 4.6.1.1). Catalysed by adenylate cyclase, class 2: M164_1894.
- dGTP => dGMP. dGTP + H2O <=> dGMP + Diphosphate (R01855, EC 3.6.1.-). Catalysed by XTP/dITP diphosphohydrolase: M164_1722.
- N6-Succino-2-amino-2'-deoxyadenylate => dZMP. N6-Succino-2-amino-2'-deoxyadenylate <=> dZMP + Fumarate (R12851, EC 4.3.2.2). Catalysed by adenylosuccinate lyase: M164_1906.
- dZDP => dZTP. dZDP + ATP <=> dZTP + ADP (R12853, EC 2.7.4.6). Catalysed by nucleoside-diphosphate kinase: M164_1915.
- Guanosine 3'-diphosphate 5'-triphosphate <=> Guanosine 3',5'-bis(diphosphate). Guanosine 3'-diphosphate 5'-triphosphate + H2O <=> Guanosine 3',5'-bis(diphosphate) + Orthophosphate (R03409, EC 3.6.1.11, 3.6.1.40). Catalysed by exopolyphosphatase / guanosine-5'-triphosphate,3'-diphosphate pyrophosphatase: M164_0392.
- GTP => 3',5'-Cyclic GMP. GTP <=> 3',5'-Cyclic GMP + Diphosphate (R00434, EC 4.6.1.1). Catalysed by adenylate cyclase, class 2: M164_1894.
- ITP => IDP. ITP + H2O <=> IDP + Orthophosphate (R00719, EC 3.6.1.73). Catalysed by inosine/xanthosine triphosphatase: M164_0048.
- IDP <=> ITP. ATP + IDP <=> ADP + ITP (R00722, EC 2.7.4.6). Catalysed by nucleoside-diphosphate kinase: M164_1915.
- ITP => IMP. ITP + H2O <=> IMP + Diphosphate (R00720, EC 3.6.1.66). Catalysed by XTP/dITP diphosphohydrolase: M164_1722.
- ADP-ribose => D-Ribose 5-phosphate. ADP-ribose + H2O <=> AMP + D-Ribose 5-phosphate (R01054, EC 3.6.1.13, 3.6.1.-). Catalysed by ADP-ribose diphosphatase: M164_2765.
- alpha-D-Ribose 1-phosphate <=> D-Ribose 5-phosphate (R01057, EC 5.4.2.2). Catalysed by phosphomannomutase / phosphoglucomutase: M164_1935.
- XTP => Xanthosine 5'-phosphate. XTP + H2O <=> Xanthosine 5'-phosphate + Diphosphate (R02720, EC 3.6.1.66). Catalysed by XTP/dITP diphosphohydrolase: M164_1722.
- dIDP <=> dITP. ATP + dIDP <=> ADP + dITP (R03530, EC 2.7.4.6). Catalysed by nucleoside-diphosphate kinase: M164_1915.
- dITP => 2'-Deoxyinosine 5'-phosphate. dITP + H2O <=> 2'-Deoxyinosine 5'-phosphate + Diphosphate (R03531, EC 3.6.1.66). Catalysed by XTP/dITP diphosphohydrolase: M164_1722.
- Sulfate => Adenylyl sulfate. ATP + Sulfate <=> Diphosphate + Adenylyl sulfate (R00529, EC 2.7.7.4). Catalysed by sulfate adenylyltransferase: M164_2422.
- Adenylyl sulfate => P1,P4-Bis(5'-adenosyl)tetraphosphate. Adenylyl sulfate + ATP <=> Sulfate + P1,P4-Bis(5'-adenosyl)tetraphosphate (R01618, EC 2.7.7.53). Catalysed by ATP adenylyltransferase: M164_1898.

The pathway described above: Purine metabolism - Saccharolobus islandicus M.16.4
KEGG pathway sid00230
Class: Metabolism > Nucleotide metabolism

[Modules complete in this genome]
- Adenine ribonucleotide biosynthesis, IMP => ADP,ATP (M00049)
- Deoxyribonucleotide biosynthesis, ADP/GDP/CDP/UDP => dATP/dGTP/dCTP/dUTP (M00053)
- PRPP biosynthesis, ribose-5P => PRPP (M00005)
